# Cardiolipin Biosynthesis CL(i-14:0/16:0/a-21:0/23:0) (SMP0315727)

Organism: Mus musculus
Category: Metabolite Pathway / Metabolic

## Summary
Cardiolipin (CL) is an important component of the inner mitochondrial membrane where it constitutes about 20% of the total lipid composition. It is essential for the optimal function of numerous enzymes that are involved in mitochondrial energy metabolism (Wikipedia). Cardiolipin biosynthesis occurs mainly in the mitochondria, but there also exists an alternative synthesis route for CDP-diacylglycerol that takes place in the endoplasmic reticulum. This second route may supplement this pathway. All membrane-localized enzymes are coloured dark green in the image. First, dihydroxyacetone phosphate (or glycerone phosphate) from glycolysis is used by the cytosolic enzyme glycerol-3-phosphate dehydrogenase [NAD(+)] to synthesize sn-glycerol 3-phosphate. Second, the mitochondrial outer membrane enzyme glycerol-3-phosphate acyltransferase esterifies an acyl-group to the sn-1 position of sn-glycerol 3-phosphate to form 1-acyl-sn-glycerol 3-phosphate (lysophosphatidic acid or LPA). Third, the enzyme 1-acyl-sn-glycerol-3-phosphate acyltransferase converts LPA into phosphatidic acid (PA or 1,2-diacyl-sn-glycerol 3-phosphate) by esterifying an acyl-group to the sn-2 position of the glycerol backbone. PA is then transferred to the inner mitochondrial membrane to continue cardiolipin synthesis. Fourth, magnesium-dependent phosphatidate cytidylyltransferase catalyzes the conversion of PA into CDP-diacylglycerol. Fifth, CDP-diacylglycerol--glycerol-3-phosphate 3-phosphatidyltransferase synthesizes phosphatidylglycerophosphate (PGP). Sixth, phosphatidylglycerophosphatase and protein-tyrosine phosphatase dephosphorylates PGP to form phosphatidylglycerol (PG). Last, cardiolipin synthase catalyzes the synthesis of cardiolipin by transferring a phosphatidyl group from a second CDP-diacylglycerol to PG. It requires a divalent metal cation cofactor.

## References
PMID 3027100, PMID 3755721, PMID 3015943, PMID 1721057, PMID 16682971, PMID 16141072